One subsystem of SRR9220443.asm1 (Gibbons-Lab/2021_microbiome_course_data), a genome-scale metabolic model of an organism or community that the file does not name: 24 reactions.
The model file names no subsystems; reactions are grouped by the subsystem or pathway that their identifiers have in BiGG, VMH, KEGG or MetaCyc, so a group may be only a fragment of its pathway.

1. 1,4-alpha-D-glucan transport via diffusion (extracellular to periplasm) irreversible, EC 2.4.1.161
   1,4-alpha-D-glucan [extracellular space] => 1,4-alpha-D-glucan [periplasm]

2. 2 5 diketo D gluconate transport via diffusion  extracellular to periplasm
   2,5-diketo-D-gluconate [extracellular space] <=> 2,5-diketo-D-gluconate [periplasm]

3. 3OXOADPt LPAREN ex RPAREN
   3-Oxoadipate [extracellular space] <=> 3-Oxoadipate [periplasm]

4. Protocatechuate outher membrane transport
   3,4-Dihydroxybenzoate [extracellular space] <=> 3,4-Dihydroxybenzoate [periplasm]

5. 4-Hydroxybenzoate transport (extracellular)
   4-Hydroxybenzoate [extracellular space] <=> 4-Hydroxybenzoate [periplasm]

6. 4 Oxopentanoate transport via diffusion
   4 Oxopentanoate [extracellular space] <=> 4 Oxopentanoate [periplasm]

7. Adenosine transport via diffusion (extracellular to periplasm)
   Adenosine [extracellular space] <=> Adenosine [periplasm]

8. Benzyl alcohol transport via diffusion (extraorganism to periplasm)
   Benzyl alcohol [periplasm] <=> Benzyl alcohol [extracellular space]

9. Co transport via diffusion (extracellular to periplasm)
   Carbon monoxide [extracellular space] <=> Carbon monoxide [periplasm]
   Genes: none (spontaneous)

10. Creatine transport via diffusion  extracellular to periplasm
   Creatine cytosol [extracellular space] <=> Creatine cytosol [periplasm]

11. Creatinine transport via diffusion  extracellular to periplasm
   Creatinine [extracellular space] <=> Creatinine [periplasm]

12. Ferric-dicitrate transport via ton system (extracellular)
   Fe(III)dicitrate [extracellular space] + H+ [periplasm] => Fe(III)dicitrate [periplasm] + H+ [cytosol]

13. Fe-enterobactin transport via ton system (extracellular)
   Fe-enterobactin [extracellular space] + H+ [periplasm] => Fe-enterobactin [periplasm] + H+ [cytosol]

14. Glutarate transport via diffusion  extracellular to periplasm
   Glutarate [extracellular space] <=> Glutarate [periplasm]

15. Bicarbonate transport via diffusion (extracellular to periplasm)
   Bicarbonate [extracellular space] <=> Bicarbonate [periplasm]

16. MaltoseMaltotriose transport via diffusion (extracellular to periplasm) irreversible
   Maltose [extracellular space] => Maltose [periplasm]

17. Phenylethanol transport difusion
   Phenylethyl alcohol [extracellular space] <=> Phenylethyl alcohol [periplasm]

18. R 3 Hydroxy acid transport diffusion C100  extracellular to periplasm
   3 hydroxydecanoic acid [periplasm] <=> 3 hydroxydecanoic acid [extracellular space]

19. R 3 Hydroxy acid transport diffusion C101  extracellular to periplasm
   3 Hydroxy 4Z decenic acid [periplasm] <=> 3 Hydroxy 4Z decenic acid [extracellular space]

20. R 3 Hydroxy acid transport diffusion C140  extracellularperiplasm
   3 Hydroxytetradecanoic acid [periplasm] <=> 3 Hydroxytetradecanoic acid [extracellular space]

21. R 3 Hydroxy acid transport diffusion C80  extracellular to periplasm
   3 hydroxyoctanoic acid [periplasm] <=> 3 hydroxyoctanoic acid [extracellular space]

22. Salmochelin S4 Fe III transport via ton system extracellular
   H+ [periplasm] + Salmochelin-S4-Fe-III [extracellular space] => H+ [cytosol] + Salmochelin-S4-Fe-III [periplasm]

23. Trinitrotoluene transport via diffusion  extracellular to periplasm  irreversible
   2 4 6 Trinitrotoluene [extracellular space] => 2 4 6 Trinitrotoluene [periplasm]

24. Uridine transport via diffusion (extracellular to periplasm)
   Uridine [extracellular space] <=> Uridine [periplasm]

Subsystem: Transport, Outer Membrane